AGORA2 Escherichia coli PA22: Terpenoid backbone biosynthesis
Organism: Escherichia coli PA22
16 reactions and 9 genes.

reaction | equation | compartment | EC | gene rule | PMID
DXPS: 1-deoxy-D-xylulose 5-phosphate synthase | Glyceraldehyde 3-phosphate + H+ + Pyruvate => CO2 + 1-deoxy-D-xylulose 5-phosphate | cytosol | 4.1.3.37 | 1005497.3.691.peg | -
DXPRIr: 1-deoxy-D-xylulose reductoisomerase, reversible | 1-deoxy-D-xylulose 5-phosphate + H+ + NADPH <=> 2-C-methyl-D-erythritol 4-phosphate + NADP+ | cytosol | 1.1.1.267 | ECPA22_RS23375 | -
MEPCT: 2-C-methyl-D-erythritol 4-phosphate cytidylyltransferase | 2-C-methyl-D-erythritol 4-phosphate + CTP + H+ => 4-(cytidine 5-diphospho)-2-C-methyl-D-erythritol + Diphosphate | cytosol | 2.7.7.60 | ECPA22_RS08000 | -
CDPMEK: 4-(cytidine 5-diphospho)-2-C-methyl-D-erythritol kinase | 4-(cytidine 5-diphospho)-2-C-methyl-D-erythritol + ATP => 2-phospho-4-(cytidine 5-diphospho)-2-C-methyl-D-erythritol + ADP + H+ | cytosol | 2.7.1.148 | ECPA22_RS17215 | -
MECDPS: 2-C-methyl-D-erythritol 2,4-cyclodiphosphate synthase | 2-phospho-4-(cytidine 5-diphospho)-2-C-methyl-D-erythritol => 2-C-methyl-D-erythritol 2,4-cyclodiphosphate + CMP | cytosol | 4.6.1.12 | ECPA22_RS08005 | -
MECDPDH2: 2C-methyl-D-erythritol 2,4 cyclodiphosphate dehydratase | 2-C-methyl-D-erythritol 2,4-cyclodiphosphate + NADH => 1-hydroxy-2-methyl-2-(E)-butenyl 4-diphosphate + H2O + NAD+ | cytosol | 1.17.7.1 | ECPA22_RS09145 | -
DMPPS: 1-hydroxy-2-methyl-2-(E)-butenyl 4-diphosphate reductase (dmpp) | 1-hydroxy-2-methyl-2-(E)-butenyl 4-diphosphate + H+ + NADH => Dimethylallyl diphosphate + H2O + NAD+ | cytosol | 1.17.1.2 | ECPA22_RS24065 | -
DMPPS2r: 4-hydroxy-3-methylbut-2-enyl diphosphate reductase (NADP), reversible | 1-hydroxy-2-methyl-2-(E)-butenyl 4-diphosphate + H+ + NADPH <=> Dimethylallyl diphosphate + H2O + NADP+ | cytosol | 1.17.1.2 | ECPA22_RS24065 | -
IPDPS: 1-hydroxy-2-methyl-2-(E)-butenyl 4-diphosphate reductase (ipdp) | 1-hydroxy-2-methyl-2-(E)-butenyl 4-diphosphate + H+ + NADH => H2O + Isopentenyl diphosphate + NAD+ | cytosol | 1.17.1.2 | ECPA22_RS24065 | -
GGTT: geranylgeranyltranstransferase | 2-trans,6-trans,10-trans-geranylgeranyl diphosphate(3-) + Isopentenyl diphosphate => all-trans-Pentaprenyl diphosphate + Diphosphate | cytosol | 2.5.1.81 | ECPA22_RS05725 | -
PPTT: trans-pentaprenyltranstransferase | Isopentenyl diphosphate + all-trans-Pentaprenyl diphosphate => all-trans-Hexaprenyl diphosphate + Diphosphate | cytosol | 2.5.1.90 | ECPA22_RS05725 | -
HEXTT: trans-hexaprenyltranstransferase | all-trans-Hexaprenyl diphosphate + Isopentenyl diphosphate => all-trans-Heptaprenyl diphosphate + Diphosphate | cytosol | 2.5.1.30 | ECPA22_RS05725 | -
HETT: all-trans-Heptaprenyltransferase | all-trans-Heptaprenyl diphosphate + Isopentenyl diphosphate => all-trans-Octaprenyl diphosphate + Diphosphate | cytosol | 2.5.1.90 | ECPA22_RS05725 | -
PREN: prenyl transferase | Farnesyl diphosphate + 4 Isopentenyl diphosphate => all-trans-Heptaprenyl diphosphate + 4 Diphosphate | cytosol | 2.5.1.30 | - | -
IPDPS2: isopentenyl-diphosphateNAD(P)+ oxidoreductase | 1-hydroxy-2-methyl-2-(E)-butenyl 4-diphosphate + H+ + NADPH => H2O + Isopentenyl diphosphate + NADP+ | cytosol | 1.17.1.2 | ECPA22_RS24065 | -
SDPNPT: solanesyl-diphosphate:4-hydroxybenzoate nonaprenyltransferase | 4-hydroxybenzoate + all-trans-Nonaprenyl diphosphate; solanesyl diphosphate <=> Nonaprenyl-4-hydroxybenzoate + Diphosphate | cytosol | - | ECPA22_RS00980 | -